Glyoxylate Metabolism in an organism or community that the file does not name
Subsystem of bsubtilis-GEM (hollowjellyfish0405/GEM-Analysis-gapseq-AlphaGEM-Zebrafish), a genome-scale metabolic model of an organism or community that the file does not name. It holds 5 reactions and 5 genes.
The model file names no subsystems; reactions are grouped by the subsystem or pathway that their identifiers have in BiGG, VMH, KEGG or MetaCyc, so a group may be only a fragment of its pathway.

1. glyoxalate carboligase (rhea_10136_c)
   H+ + 2 Glyoxylate => CO2 + 2-Hydroxy-3-oxopropanoate  (cytoplasm)
   Genes: P37251

2. Glycolate dehydrogenase (NAD) (rhea_18229_c)
   H+ + Glyoxylate + NADH => Glycolate + NAD+  (cytoplasm)
   Genes: O32264

3. Glycolate dehydrogenase (NADP) (GLYCLTDy), EC 1.1.1.79
   H+ + Glyoxylate + NADPH => Glycolate + NADP+  (cytoplasm)
   Genes: O32264

4. glycerate kinase (GLYCK), EC 2.7.1.31
   (R)-Glycerate + ATP => H+ + ADP + 3-Phospho-D-glycerate  (cytoplasm)
   Genes: P42100

5. oxalate carboxy-lyase (rhea_16509_c), EC 4.1.1.2
   H+ + oxalate => Formate + CO2  (cytoplasm)
   Genes: O34714 or O34767